Path2Models BMID000000140599: Glucosinolate biosynthesis
Organism: Deinococcus geothermalis (strain DSM 11300)
3 reactions and 3 genes.
The model assigns no subsystems; reactions are grouped by the KEGG pathway of their KEGG reaction, so a group may be only a fragment of its pathway. Arrows are two-way because the pipeline did not curate directions.

1. L-Valine:2-oxoglutarate aminotransferase (MNXR32586_i), EC 2.6.1.42, 2.6.1.6
   3-methyl-2-oxobutanoate + L-glutamate <-> L-valine zwitterion + 2-oxoglutarate  (intracellular)
   Genes: Dgeo_2743 or Dgeo_0203 or MetaCyc_GHMU_2671_MONOMER

2. L-Isoleucine:2-oxoglutarate aminotransferase (MNXR31743_i), EC 2.6.1.42, 2.6.1.67
   2-oxoglutarate + L-isoleucine zwitterion <-> (S)-3-methyl-2-oxovalerate + L-glutamate  (intracellular)
   Genes: Dgeo_2743 or Dgeo_0203 or MetaCyc_GHMU_2671_MONOMER

3. L-Leucine:2-oxoglutarate aminotransferase (MNXR31792_i), EC 2.6.1.42, 2.6.1.6, 2.6.1.67
   4-methyl-2-oxopentanoate + L-glutamate <-> L-leucine zwitterion + 2-oxoglutarate  (intracellular)
   Genes: Dgeo_2743 or Dgeo_0203 or MetaCyc_GHMU_2671_MONOMER

Genes: Dgeo_2743, Dgeo_0203, MetaCyc_GHMU_2671_MONOMER